UMP biosynthesis II in Ectocarpus
Subsystem of phaeogem Ectocarpus sp2 MALE, a genome-scale metabolic model of Ectocarpus. It holds 4 reactions and 13 genes.

1. Carbon-dioxide:L-glutamine amido-ligase (ADP-forming, (CARBPSYN-RXN)
   2 ATP + L-glutamine + hydrogencarbonate + H2O -> L-glutamate + carbamoyl phosphate + 2 ADP + phosphate + 2 H+  (cytosol)
   Genes: (Ecto_sp2_M_contig7107_14118_1) or (Ecto_sp2_M_contig250_6953_1) or (Ecto_sp2_M_contig1018_159_1) or (Ecto_sp2_M_contig1018_161_1) or (Ecto_sp2_M_contig1018_160_1) or (Ecto_sp2_M_contig2884_7842_1) or (Ecto_sp2_M_contig17485_4527_1) or (Ecto_sp2_M_contig1018_161_1 and Ecto_sp2_M_contig1018_162_1 and Ecto_sp2_M_contig250_6953_1) or (Ecto_sp2_M_contig18813_5055_1) or (Ecto_sp2_M_contig6450_13347_1 and Ecto_sp2_M_contig10994_783_1 and Ecto_sp2_M_contig17485_4527_1 and Ecto_sp2_M_contig7107_14118_1) or (Ecto_sp2_M_contig10994_783_1 and Ecto_sp2_M_contig7107_14118_1) or (Ecto_sp2_M_contig6450_13347_1) or (Ecto_sp2_M_contig1018_162_1) or (Ecto_sp2_M_contig6450_13347_1 and Ecto_sp2_M_contig17485_4527_1)

2. Carbamoyl-phosphate:L-aspartate carbamoyltransferase (ASPCARBTRANS-RXN)
   L-aspartate + carbamoyl phosphate <-> H+ + N-carbamoyl-L-aspartate + phosphate  (cytosol)
   Genes: (Ecto_sp2_M_contig1018_161_1 and Ecto_sp2_M_contig1018_162_1 and Ecto_sp2_M_contig250_6953_1) or (Ecto_sp2_M_contig1018_159_1) or (Ecto_sp2_M_contig1018_160_1) or (Ecto_sp2_M_contig250_6953_1) or (Ecto_sp2_M_contig1018_162_1) or (Ecto_sp2_M_contig1018_161_1) or (Ecto_sp2_M_contig18813_5055_1)

3. (S)-Dihydroorotate amidohydrolase (DIHYDROOROT-RXN)
   (S)-dihydroorotate + H2O <-> H+ + N-carbamoyl-L-aspartate  (cytosol)
   Genes: (Ecto_sp2_M_contig792_14922_1) or (Ecto_sp2_M_contig1018_161_1 and Ecto_sp2_M_contig1018_162_1 and Ecto_sp2_M_contig250_6953_1) or (Ecto_sp2_M_contig1018_159_1) or (Ecto_sp2_M_contig1018_160_1) or (Ecto_sp2_M_contig250_6953_1) or (Ecto_sp2_M_contig1018_162_1) or (Ecto_sp2_M_contig1018_161_1) or (Ecto_sp2_M_contig18813_5055_1)

4. Orotidine-5'-phosphate:pyrophosphate phosphoribosyltransferase (OROPRIBTRANS-RXN)
   orotidine 5'-phosphate + diphosphate <-> 5-phospho-α-D-ribose 1-diphosphate + orotate  (cytosol)
   Genes: Ecto_sp2_M_contig16871_4254_1